A KEGG organism pathway
Organism: Staphylococcus sp. NRL 16/872 (Prokaryotes > Bacteria > Bacilli > Staphylococcus)
The steps and any description are KEGG's general ones. This genome's genes are matched to them by orthology.
Only part of this genome's gene assignments is listed here.

Reactions:
3-(Imidazol-4-yl)-2-oxopropyl phosphate <=> L-Histidinol phosphate. L-Histidinol phosphate + 2-Oxoglutarate <=> 3-(Imidazol-4-yl)-2-oxopropyl phosphate + L-Glutamate (R03243, EC 2.6.1.9). Catalysed by histidinol-phosphate aminotransferase: hisC (MT340_010350).

This pathway is Histidine metabolism - Staphylococcus sp. NRL 16/872.
KEGG pathway staz00340
Class: Metabolism > Amino acid metabolism
